Pathway: Nicotinate and nicotinamide metabolism - Psychrobacter sp. SC65A.3
KEGG pathway psye00760
Organism: Psychrobacter sp. SC65A.3 (Prokaryotes > Bacteria > other Gammaproteobacteria > Psychrobacter)
Derived from the reference map by orthology, which does not show that the pathway is active here.
Only part of this genome's gene assignments is listed here.
Class: Metabolism > Metabolism of cofactors and vitamins

## Reactions
Deamino-NAD+ => NAD+. ATP + Deamino-NAD+ + L-Glutamine + H2O <=> AMP + Diphosphate + NAD+ + L-Glutamate (R00257, EC 6.3.5.1). Catalysed by NAD+ synthase (glutamine-hydrolysing): nadE (SC65A3_02253).
Deamino-NAD+ => Nicotinate D-ribonucleotide. Deamino-NAD+ + H2O <=> AMP + Nicotinate D-ribonucleotide (R03004, EC 3.6.1.9). Catalysed by nucleoside triphosphate diphosphatase: mazG (SC65A3_02436).
NAD+ => Nicotinamide D-ribonucleotide. NAD+ + H2O <=> AMP + Nicotinamide D-ribonucleotide (R00103, EC 3.6.1.9). Catalysed by nucleoside triphosphate diphosphatase: mazG.
